Citrate cycle (TCA cycle) in Gardnerella vaginalis
Subsystem of 2702.96 (emmamglass/bacterialvaginosis_interactions), a genome-scale metabolic model of Gardnerella vaginalis. It holds 7 reactions and 6 genes.
The model file names no subsystems; reactions are grouped by the subsystem or pathway that their identifiers have in BiGG, VMH, KEGG or MetaCyc, so a group may be only a fragment of its pathway.
Gene identifiers with a prefix, such as ccv:CCV52592_0433, appear to be sequence matches in KEGG and can belong to other species.

- L-Malate ⇌ Fumarate + H2O in the cytosol. Fumarate Hydratase (EC 4.2.1.2), encoded by ccv:CCV52592_0433.
- CoA + Succinate + ATP ⇌ Succinyl-CoA + ADP + Phosphate in the cytosol. Succinate Thiokinase (EC 6.2.1.5), encoded by bbp:BBPR_1009 or bcho:BcFMB_07320.
- H2O + Acetyl-CoA + Oxaloacetate → CoA + H+ + Citrate in the cytosol. Citrate Synthase (EC 2.3.3.1, 2.3.3.16, 2.3.3.3), encoded by sgg:SGGBAA2069_c06660.
- Citrate ⇌ H2O + cis-Aconitate in the cytosol. Aconitate Hydratase (EC 4.2.1.3, 4.2.1.4), encoded by sgg:SGGBAA2069_c06650.
- cis-Aconitate + H2O ⇌ Isocitrate in the cytosol. Aconitate Hydratase, Cytoplasmic, Putative / Citrate Hydro-Lyase/Aconitase, Putative (EC 4.2.1.3), encoded by sgg:SGGBAA2069_c06650.
- NADP + Isocitrate ⇌ NADPH + H+ + Oxalosuccinate in the cytosol. Isocitrate:Nadp+ Oxidoreductase (EC 1.1.1.42), encoded by smn:SMA_0653.
- Oxalosuccinate + H+ → CO2 + 2-Oxoglutarate in the cytosol. IDH (ambiguous) (EC 1.1.1.42, 4.1.1.-), encoded by smn:SMA_0653.